Lactobacillus manihotivorans DSM 13343 = JCM 12514 (Tjmoutinho/Lactobacillus): Reactions with no subsystem (part 1 of 2)
Organism: Lacticaseibacillus manihotivorans DSM 13343 = JCM 12514
274 reactions and 374 genes.

- H2O + N-Acyl-L-aspartate ⇌ L-Aspartate + Carboxylic acid in the cytosol. N-Acyl-L-aspartate amidohydrolase (EC 3.5.1.15), encoded by 1423769_._3_._peg_._3352.
- H2O + gly-asp-L ⇌ Glycine + L-Aspartate in the cytosol. aminopeptidase (EC 3.4.13.18), encoded by 1423769_._3_._peg_._673 or (1423769_._3_._peg_._97 or 1423769_._3_._peg_._98).
- H2O + Gly-Phe ⇌ Glycine + L-Phenylalanine in the cytosol. Gly-Phe aminopeptidase (EC 3.4.11.2), encoded by 1423769_._3_._peg_._673 or (1423769_._3_._peg_._97 or 1423769_._3_._peg_._98).
- H2O + L-alanylglycine ⇌ Glycine + L-Alanine in the cytosol. aminopeptidase (EC 3.4.13.18), encoded by 1423769_._3_._peg_._673 or (1423769_._3_._peg_._97 or 1423769_._3_._peg_._98).
- H2O + Gly-Tyr ⇌ Glycine + L-Tyrosine in the cytosol. Gly-Try aminopeptidase (EC 3.4.11.2), encoded by 1423769_._3_._peg_._673 or (1423769_._3_._peg_._97 or 1423769_._3_._peg_._98).
- H2O + Gly-Gln ⇌ Glycine + L-Glutamine in the cytosol. aminopeptidase (EC 3.4.13.18), encoded by 1423769_._3_._peg_._673 or (1423769_._3_._peg_._97 or 1423769_._3_._peg_._98).
- H2O + Gly-Cys ⇌ Glycine + L-Cysteine in the cytosol. Gly-Cys aminopeptidase (EC 3.4.11.2), encoded by 1423769_._3_._peg_._673 or (1423769_._3_._peg_._97 or 1423769_._3_._peg_._98).
- H2O + gly-glu-L ⇌ L-Glutamate + Glycine in the cytosol. methionyl aminopeptidase, encoded by 1423769_._3_._peg_._673 or (1423769_._3_._peg_._97 or 1423769_._3_._peg_._98).
- ATP + L-Glutamate + 10-Formyltetrahydrofolate → ADP + Phosphate + H+ + 10-Formyl-THF-L-glutamate in the cytosol. 10-Formyltetrahydrofolate:L-glutamate ligase (ADP-forming) (EC 6.3.2.12, 6.3.2.17), encoded by (1423769_._3_._peg_._1873 or 1423769_._3_._peg_._655) and (1423769_._3_._peg_._1873 or 1423769_._3_._peg_._655).
- H2O + ala-L-glu-L ⇌ L-Glutamate + L-Alanine in the cytosol. methionyl aminopeptidase, encoded by 1423769_._3_._peg_._673 or (1423769_._3_._peg_._97 or 1423769_._3_._peg_._98).
- 2-Oxoglutarate + 4-Hydroxy-L-glutamate ⇌ L-Glutamate + 4-Hydroxy-2-oxoglutarate in the cytosol. 4-Hydroxy-L-glutamate:2-oxoglutarate aminotransferase (EC 2.6.1.23), encoded by 1423769_._3_._peg_._2115 or 1423769_._3_._peg_._3526.
- ATP + L-Glutamate + H+ ⇌ ADP + L-Glutamyl 1-phosphate in the cytosol. ATP:L-glutamate 1-phosphotransferase (EC 2.7.2.13), encoded by 1423769_._3_._peg_._1518.
- 41.2914 ATP + 0.00793966 NAD + 0.00793966 NADP + 0.00793966 CoA + 0.00793966 FAD + 0.00793966 Pyridoxal phosphate + 0.00793966 S-Adenosyl-L-methionine + 0.261005 L-Glutamate + 0.00793966 Heme + 0.00793966 Mn2+ + 0.409331 Glycine + 0.00793966 Zn2+ + 0.267561 L-Alanine + 0.0424026 GTP + 0.323695 L-Lysine + 0.148326 L-Aspartate + 0.00793966 GSH + 0.00793966 Sulfate + 0.193398 L-Arginine + 0.0261242 CTP + 0.261005 L-Glutamine + 0.216753 L-Serine + 0.00793966 TPP + 0.00793966 Cu2+ + 0.113498 L-Methionine + 0.0282247 UTP + 0.00793966 Ca2+ + 0.0544956 L-Tryptophan + 0.176189 L-Phenylalanine + 41.257 H+ + 0.11104 L-Tyrosine + 0.056954 L-Cysteine + 0.00793966 Tetrahydrofolate + 0.00793966 Cl- + 0.34746 L-Leucine + 0.014082 dATP + 0.00793966 Putrescine + 0.0819482 L-Histidine + 0.161028 L-Proline + 0.148326 L-Asparagine + 0.00793966 Co2+ + 0.307716 L-Valine + 0.186842 L-Threonine + 0.00793966 Calomide + 0.00793966 10-Formyltetrahydrofolate + 0.00793966 K+ + 0.00793966 Riboflavin + 0.012792 dGTP + 0.00793966 Mg + 0.00793966 Spermidine + 0.270429 L-Isoleucine + 0.00793966 5-Methyltetrahydrofolate + 0.012792 dCTP + 0.014082 TTP + 0.00793966 Siroheme + 0.00180606 Bactoprenyl diphosphate + 0.00793966 Fe2+ + 0.00793966 fe3 + 0.00180606 tcam + 0.00793966 ACP + 0.00793966 2-Demethylmenaquinone 8 + 0.00793966 Menaquinone 8 + 0.00858713 phosphatidylethanolamine dioctadecanoyl + 0.00858713 Phosphatidylglycerol dioctadecanoyl + 0.00793966 Ubiquinone-8 + 0.00180606 Peptidoglycan polymer (n subunits) + 0.00180606 glycerol teichoic acid (n=45), linked, unsubstituted + 0.00180606 glycerol teichoic acid (n=45), linked, D-ala substituted + 0.00180606 glycerol teichoic acid (n=45), linked, glucose substituted + 0.00858713 Diisoheptadecanoylphosphatidylethanolamine + 0.00858713 Dianteisoheptadecanoylphosphatidylethanolamine + 0.00858713 Diisoheptadecanoylphosphatidylglycerol + 0.00858713 Dianteisoheptadecanoylphosphatidylglycerol + 0.00180606 Stearoyllipoteichoic acid (n=24), linked, unsubstituted + 0.00180606 Isoheptadecanoyllipoteichoic acid (n=24), linked, unsubstituted + 0.00180606 Anteisoheptadecanoyllipoteichoic acid (n=24), linked, unsubstituted + 0.00180606 Stearoyllipoteichoic acid (n=24), linked, glucose substituted + 0.00180606 Isoheptadecanoyllipoteichoic acid (n=24), linked, glucose substituted + 0.00180606 Anteisoheptadecanoyllipoteichoic acid (n=24), linked, glucose substituted + 0.00180606 Stearoyllipoteichoic acid (n=24), linked, N-acetyl-D-glucosamine + 0.00180606 Isoheptadecanoyllipoteichoic acid (n=24), linked, N-acetyl-D-glucosamine + 0.00180606 Anteisoheptadecanoyllipoteichoic acid (n=24), linked, N-acetyl-D-glucosamine + 0.00180606 Stearoyllipoteichoic acid (n=24), linked, D-alanine substituted + 0.00180606 Isoheptadecanoyllipoteichoic acid (n=24), linked, D-alanine substituted + 0.00180606 Anteisoheptadecanoyllipoteichoic acid (n=24), linked, D-alanine substituted + 0.00858713 Stearoylcardiolipin (B. subtilis) + 0.00858713 Isoheptadecanoylcardiolipin (B. subtilis) + 0.00858713 Anteisoheptadecanoylcardiolipin (B. subtilis) + Protein biosynthesis + DNA replication + RNA transcription → 45.354 H2O + 41.257 ADP + 41.2491 Phosphate + 0.184894 PPi + 0.00793966 Dimethylbenzimidazole + 0.00793966 Cobinamide + Biomass + 0.00793966 apo-ACP + 0.00722423 Peptidoglycan polymer (n-1 subunits) in the cytosol. GramPositiveBiomass auto biomass, no gene assigned.
- Undecaprenyl-diphospho-N-acetylmuramoyl--N-acetylglucosamine-L-ala-D-glu-meso-2-6-diaminopimeloyl-D-ala-D-ala + Peptidoglycan polymer (n-1 subunits) ⇌ Bactoprenyl diphosphate + Peptidoglycan polymer (n subunits) in the cytosol. Peptidoglycan subunit synthesis, encoded by 1423769_._3_._peg_._2018 or 1423769_._3_._peg_._2019 or 1423769_._3_._peg_._3655 or 1423769_._3_._peg_._3656 or 1423769_._3_._peg_._4002 or 1423769_._3_._peg_._4003.
- Prenol-45n teichoic acid + Peptidoglycan polymer (n-1 subunits) → H+ + Undecaprenylphosphate + glycerol teichoic acid (n=45), linked, unsubstituted in the cytosol. Teichoic acid (unsubstituted) export (EC 3.6.3.40), no gene assigned.
- Prenol-45n teichoic acid-glucose substituted + Peptidoglycan polymer (n-1 subunits) → H+ + Undecaprenylphosphate + glycerol teichoic acid (n=45), linked, glucose substituted in the cytosol. Teichoic acid (glucose substituted) export (EC 3.6.3.40), no gene assigned.
- Prenol-45n teichoic acid-alanine substituted + Peptidoglycan polymer (n-1 subunits) → H+ + Undecaprenylphosphate + glycerol teichoic acid (n=45), linked, D-ala substituted in the cytosol. Teichoic acid (D-alanine substituted) export (EC 3.6.3.40), no gene assigned.
- H2O + ala-L-Thr-L ⇌ L-Alanine + L-Threonine in the cytosol. methionyl aminopeptidase, encoded by 1423769_._3_._peg_._673 or (1423769_._3_._peg_._97 or 1423769_._3_._peg_._98).
- H2O + Ala-Gln ⇌ L-Alanine + L-Glutamine in the cytosol. aminopeptidase (EC 3.4.13.18), encoded by 1423769_._3_._peg_._673 or (1423769_._3_._peg_._97 or 1423769_._3_._peg_._98).
- H2O + ala-L-asp-L ⇌ L-Alanine + L-Aspartate in the cytosol. aminopeptidase (EC 3.4.13.18), encoded by 1423769_._3_._peg_._673 or (1423769_._3_._peg_._97 or 1423769_._3_._peg_._98).
- H2O + Ala-His ⇌ L-Alanine + L-Histidine in the cytosol. aminopeptidase (EC 3.4.13.18), encoded by 1423769_._3_._peg_._673 or (1423769_._3_._peg_._97 or 1423769_._3_._peg_._98).
- H2O + H+ + met-L-ala-L ⇌ L-Alanine + L-Methionine in the cytosol. methionyl aminopeptidase, encoded by 1423769_._3_._peg_._673 or (1423769_._3_._peg_._97 or 1423769_._3_._peg_._98).
- H2O + Gly-Met ⇌ Glycine + L-Methionine in the cytosol. aminopeptidase (EC 3.4.13.18), encoded by 1423769_._3_._peg_._673 or (1423769_._3_._peg_._97 or 1423769_._3_._peg_._98).
- H2O + Gly-Leu ⇌ Glycine + L-Leucine in the cytosol. Gly-Leu aminopeptidase (EC 3.4.11.2), encoded by 1423769_._3_._peg_._673 or (1423769_._3_._peg_._97 or 1423769_._3_._peg_._98).
- H2O + Glycodeoxycholate ⇌ Glycine + Deoxycholate in the cytosol. Glycodeoxycholate amidohydrolase (EC 3.5.1.24), encoded by 1423769_._3_._peg_._405 or 1423769_._3_._peg_._729.
- H2O + gly-asn-L ⇌ Glycine + L-Asparagine in the cytosol. methionyl aminopeptidase, encoded by 1423769_._3_._peg_._673 or (1423769_._3_._peg_._97 or 1423769_._3_._peg_._98).
- H2O + Taurodeoxycholate ⇌ Taurine + Deoxycholate in the cytosol. Taurodeoxycholate amidohydrolase (EC 3.5.1.24), encoded by 1423769_._3_._peg_._405 or 1423769_._3_._peg_._729.
- H2O + 2 NAD + L-Histidinol ⇌ 2 NADH + 3 H+ + L-Histidine in the cytosol. L-Histidinol:NAD+ oxidoreductase (EC 1.1.1.23), encoded by 1423769_._3_._peg_._2982 or 1423769_._3_._peg_._2983 or 1423769_._3_._peg_._2984 or 1423769_._3_._peg_._2985.
- ATP + L-Tyrosine + L-Cysteine + 1-deoxy-D-xylulose5-phosphate → H2O + CO2 + PPi + AMP + L-Alanine + 2 H+ + 4-Methyl-5--2-phosphoethyl-thiazole + 4-Hydroxy-benzylalcohol in the cytosol. thiazole phosphate synthesis, encoded by 1423769_._3_._peg_._1605.
- Succinate + H+ + Cystathionine ⇌ L-Cysteine + O-Succinyl-L-homoserine in the cytosol. O-Succinyl-L-homoserine succinate-lyase (adding cysteine) (EC 2.5.1.48), encoded by 1423769_._3_._peg_._2449.
- H2O + O-Acylcarnitine ⇌ Carboxylic acid + H+ + Carnitine in the cytosol. O-Acylcarnitine acylhydrolase (EC 3.1.1.28), encoded by 1423769_._3_._peg_._1127.
- H2O + Amide ⇌ NH3 + Carboxylic acid in the cytosol. rxn07056 (EC 3.5.1.1, 3.5.1.12, 3.5.1.19), encoded by 1423769_._3_._peg_._1884.
- ATP + CoA + fa6 → PPi + AMP + fa6coa in the cytosol. FACOAL160(ISO) (EC 6.2.1.3), encoded by 1423769_._3_._peg_._4337.
- CoA + 2 H+ + 14-methyl-pentadecanoyl-ACP ⇌ fa6coa + ACP in the cytosol. 14-methyl-pentadecanoyl-ACP:[acyl-carrier-protein] transferase (EC 2.3.1.0), encoded by 1423769_._3_._peg_._3672 or 1423769_._3_._peg_._3858.
- CoA + Myristoyl-ACP ⇌ Myristoyl-CoA + ACP in the cytosol. [Acyl-carrier-protein] acetyltransferase, encoded by 1423769_._3_._peg_._3672 or 1423769_._3_._peg_._3858.
- CoA + H+ + Octodecanoyl-ACP ⇌ strcoa + ACP in the cytosol. stearyl-ACP:[acyl-carrier-protein] transferase (EC 2.3.1.3), encoded by 1423769_._3_._peg_._3672 or 1423769_._3_._peg_._3858.
- CoA + 2 H+ + 13-methyl-tetra-decanoyl-ACP ⇌ fa3coa + ACP in the cytosol. 13-methyl-tetra-decanoyl-ACP:[acyl-carrier-protein] transferase (EC 2.3.1.0), encoded by 1423769_._3_._peg_._3672 or 1423769_._3_._peg_._3858.
- 2-Methylbutyryl-CoA + ACP ⇌ CoA + H+ + 2-methylbutyryl-ACP in the cytosol. 2-methylbutanoyl-CoA:[acyl-carrier-protein] transferase (EC 2.3.1.0), encoded by 1423769_._3_._peg_._3672 or 1423769_._3_._peg_._3858.
- Malonyl-acyl-carrierprotein- + 2-methylbutyryl-ACP → CO2 + ACP + 4-methyl-3-oxo-hexanoyl-ACP in the cytosol. 4-methyl-3-oxo-hexanoyl-ACP:malonyl-[acyl-carrier-protein] C-acyltransferase (decarboxylating) (EC 2.3.1.0), encoded by (1423769_._3_._peg_._3853 or 1423769_._3_._peg_._3854) and (1423769_._3_._peg_._3862 or 1423769_._3_._peg_._3863).
- Isobutyryl-CoA + ACP ⇌ CoA + H+ + isobutyryl-ACP in the cytosol. 2-methylpropionyl-CoA:[acyl-carrier-protein] transferase (EC 2.3.1.0), encoded by 1423769_._3_._peg_._3672 or 1423769_._3_._peg_._3858.
- Malonyl-acyl-carrierprotein- + isobutyryl-ACP → CO2 + ACP + 4-methyl-3-oxo-pentanoyl-ACP in the cytosol. 2-methylpropionyl-ACP:malonyl-[acyl-carrier-protein] C-acyltransferase (decarboxylating) (EC 2.3.1.0), encoded by (1423769_._3_._peg_._3853 or 1423769_._3_._peg_._3854) and (1423769_._3_._peg_._3862 or 1423769_._3_._peg_._3863).
- CoA + 2 H+ + 14-methyl-hexa-decanoyl-ACP ⇌ fa12coa + ACP in the cytosol. 14-methyl-hexa-decanoyl-ACP:[acyl-carrier-protein] transferase (EC 2.3.1.0), encoded by 1423769_._3_._peg_._3672 or 1423769_._3_._peg_._3858.
- fa12coa + 1-anteisoheptadecanoyl-sn-glycerol 3-phosphate → CoA + H+ + 1,2-dianteisoheptadecanoyl-sn-glycerol 3-phosphate in the cytosol. anteisoheptadecanoyl-1-acylglycerol-3-phosphate O-acyltransferase (EC 2.3.1.51), no gene assigned.
- CTP + 1,2-dianteisoheptadecanoyl-sn-glycerol 3-phosphate ⇌ PPi + H+ + CDP-1,2-dianteisoheptadecanoylglycerol in the cytosol. anteisoheptadecanoyl-phosphatidate cytidylyltransferase (EC 2.7.7.41), encoded by 1423769_._3_._peg_._1007.
- Glycerol-3-phosphate + CDP-1,2-dianteisoheptadecanoylglycerol ⇌ CMP + Dianteisoheptadecanoylphosphatidylglycerophosphate in the cytosol. anteisoheptadecanoyl-CDPdiacylglycerol:sn-glycerol-3-phosphate 3-phosphatidyltransferase (EC 2.7.8.5), encoded by 1423769_._3_._peg_._1151.
- H2O + Dianteisoheptadecanoylphosphatidylglycerophosphate → Phosphate + H+ + Dianteisoheptadecanoylphosphatidylglycerol in the cytosol. anteisoheptadecanoyl-Phosphatidylglycerophosphate phosphohydrolase (EC 3.1.3.27), no gene assigned.
- 2 Dianteisoheptadecanoylphosphatidylglycerol → Glycerol + Anteisoheptadecanoylcardiolipin (B. subtilis) in the cytosol. anteisoheptadecanoyl-cardiolipin synthase, no gene assigned.
- H2O + Glycerophosphoglycerol ⇌ H+ + Glycerol-3-phosphate + Glycerol in the cytosol. Glycerophosphodiester phosphodiesterase (Glycerophosphoglycerol) (EC 3.1.4.46), encoded by 1423769_._3_._peg_._1294 or 1423769_._3_._peg_._2029.
- Glycerol-3-phosphate + CDP-1,2-diisopentadecanoylglycerol ⇌ CMP + Diisopentadecanoylphosphatidylglycerophosphate in the cytosol. isopentadecanoyl-CDPdiacylglycerol:sn-glycerol-3-phosphate 3-phosphatidyltransferase (EC 2.7.8.5), encoded by 1423769_._3_._peg_._1151.
- Glycerol-3-phosphate + CDP-1,2-dianteisopentadecanoylglycerol ⇌ CMP + Dianteisopentadecanoylphosphatidylglycerophosphate in the cytosol. anteisopentadecanoyl-CDPdiacylglycerol:sn-glycerol-3-phosphate 3-phosphatidyltransferase (EC 2.7.8.5), encoded by 1423769_._3_._peg_._1151.
- Glycerol-3-phosphate + CDP-1,2-dihexadecanoylglycerol ⇌ CMP + Phosphatidylglycerophosphate dihexadecanoyl in the cytosol. Phosphatidylglycerol synthase (n-C16:0) (EC 2.7.8.5), encoded by 1423769_._3_._peg_._1151.
- Glycerol-3-phosphate + CDP-1,2-dioctadec-11-enoylglycerol ⇌ CMP + Phosphatidylglycerophosphate dioctadec-11-enoyl in the cytosol. Phosphatidylglycerol synthase (n-C18:1) (EC 2.7.8.5), encoded by 1423769_._3_._peg_._1151.
- Glycerol-3-phosphate + CDP-1,2-diisohexadecanoylglycerol ⇌ CMP + Diisohexadecanoylphosphatidylglycerophosphate in the cytosol. isohexadecanoyl-CDPdiacylglycerol:sn-glycerol-3-phosphate 3-phosphatidyltransferase (EC 2.7.8.5), encoded by 1423769_._3_._peg_._1151.
- Glycerol-3-phosphate + Menaquinone 8 → Glycerone-phosphate + Menaquinol 8 in the cytosol. glycerol-3-phosphate dehydrogenase (menaquinone-8) (EC 1.1.99.5), encoded by 1423769_._3_._peg_._3740.
- Glycerol-3-phosphate + CDP-1,2-dioctadecanoylglycerol ⇌ CMP + Phosphatidylglycerophosphate dioctadecanoyl in the cytosol. Phosphatidylglycerol synthase (n-C18:0) (EC 2.7.8.5), encoded by 1423769_._3_._peg_._1151.
- Glycerol-3-phosphate + CDP-1,2-ditetradec-7-enoylglycerol ⇌ CMP + Phosphatidylglycerophosphate ditetradec-7-enoyl in the cytosol. Phosphatidylglycerol synthase (n-C14:1) (EC 2.7.8.5), encoded by 1423769_._3_._peg_._1151.
- Glycerol-3-phosphate + CDP-1,2-ditetradecanoylglycerol ⇌ CMP + Phosphatidylglycerophosphate ditetradecanoyl in the cytosol. Phosphatidylglycerol synthase (n-C14:0) (EC 2.7.8.5), encoded by 1423769_._3_._peg_._1151.
- Glycerol-3-phosphate + CDP-1,2-diisoheptadecanoylglycerol ⇌ CMP + Diisoheptadecanoylphosphatidylglycerophosphate in the cytosol. isoheptadecanoyl-CDPdiacylglycerol:sn-glycerol-3-phosphate 3-phosphatidyltransferase (EC 2.7.8.5), encoded by 1423769_._3_._peg_._1151.
- H2O + Diisoheptadecanoylphosphatidylglycerophosphate → Phosphate + H+ + Diisoheptadecanoylphosphatidylglycerol in the cytosol. isoheptadecanoyl-Phosphatidylglycerophosphate phosphohydrolase (EC 3.1.3.27), no gene assigned.
- 2 Diisoheptadecanoylphosphatidylglycerol → Glycerol + Isoheptadecanoylcardiolipin (B. subtilis) in the cytosol. isoheptadecanoyl-cardiolipin synthase, no gene assigned.
- Glycerol-3-phosphate + CDP-1,2-diisotetradecanoylglycerol ⇌ CMP + Diisotetradecanoylphosphatidylglycerophosphate in the cytosol. isotetradecanoyl-CDPdiacylglycerol:sn-glycerol-3-phosphate 3-phosphatidyltransferase (EC 2.7.8.5), encoded by 1423769_._3_._peg_._1151.
- Glycerol-3-phosphate + CDP-1,2-didodecanoylglycerol ⇌ CMP + Phosphatidylglycerophosphate didodecanoyl in the cytosol. Phosphatidylglycerol synthase (n-C12:0) (EC 2.7.8.5), encoded by 1423769_._3_._peg_._1151.
- Glycerol-3-phosphate + CDP-1,2-dihexadec-9-enoylglycerol ⇌ CMP + Phosphatidylglycerophosphate dihexadec-9-enoyl in the cytosol. Phosphatidylglycerol synthase (n-C16:1) (EC 2.7.8.5), encoded by 1423769_._3_._peg_._1151.
- Glycerol-3-phosphate + fa11coa → CoA + 1-isoheptadecanoyl-sn-glycerol 3-phosphate in the cytosol. isoheptadecanoyl-glycerol-3-phosphate O-acyltransferase (EC 2.3.1.15), no gene assigned.
- fa11coa + 1-isoheptadecanoyl-sn-glycerol 3-phosphate → CoA + H+ + 1,2-diisoheptadecanoyl-sn-glycerol 3-phosphate in the cytosol. isoheptadecanoyl-1-acylglycerol-3-phosphate O-acyltransferase (EC 2.3.1.51), no gene assigned.
- CTP + 1,2-diisoheptadecanoyl-sn-glycerol 3-phosphate ⇌ PPi + H+ + CDP-1,2-diisoheptadecanoylglycerol in the cytosol. isoheptadecanoyl-phosphatidate cytidylyltransferase (EC 2.7.7.41), encoded by 1423769_._3_._peg_._1007.
- L-Serine + CDP-1,2-diisoheptadecanoylglycerol → CMP + 2 H+ + Diisoheptadecanoylphosphatidylserine in the cytosol. isoheptadecanoyl-CDPdiacylglycerol-serine O-phosphatidyltransferase (EC 2.7.8.8), no gene assigned.
- 2 H+ + Diisoheptadecanoylphosphatidylserine → CO2 + Diisoheptadecanoylphosphatidylethanolamine in the cytosol. isoheptadecanoyl-phosphatidylserine decarboxylase (EC 4.1.1.65), no gene assigned.
- ADP + 1,2-diisoheptadecanoyl-sn-glycerol 3-phosphate → ATP + 1,2-Diisoheptadecanoyl-sn-glycerol in the cytosol. isoheptadecanoyl-Diacylglycerol kinase (EC 2.7.1.107), no gene assigned.
- UDP-glucose + 1,2-Diisoheptadecanoyl-sn-glycerol → UDP + Monoglucosyl-1,2 diisoheptadecanoylglycerol in the cytosol. isoheptadecanoyl-UDP-glucosyltransferase (monoglucosyl), no gene assigned.
- UDP-glucose + Monoglucosyl-1,2 diisoheptadecanoylglycerol → UDP + Diglucosyl-1,2 diisoheptadecanoylglycerol in the cytosol. isoheptadecanoyl-UDP-glucosyltransferase (diglucosyl), no gene assigned.
- 24 CDPglycerol + Diglucosyl-1,2 diisoheptadecanoylglycerol → 24 CMP + 24 H+ + Isoheptadecanoyllipoteichoic acid (n=24), linked, unsubstituted in the cytosol. isoheptadecanoyl-lipoteichoic acid synthesis (n=24), linked, unsubstituted (EC 2.7.8.12), no gene assigned.
- 24 ATP + 24 D-Alanine + Isoheptadecanoyllipoteichoic acid (n=24), linked, unsubstituted → 24 PPi + 24 AMP + 48 H+ + Isoheptadecanoyllipoteichoic acid (n=24), linked, D-alanine substituted in the cytosol. isoheptadecanoyl-lipoteichoic acid synthesis (n=24), unlinked, D-alanine substituted, encoded by 1423769_._3_._peg_._4893 or 1423769_._3_._peg_._4894.
- 24 UDP-glucose + Isoheptadecanoyllipoteichoic acid (n=24), linked, unsubstituted → 24 UDP + Isoheptadecanoyllipoteichoic acid (n=24), linked, glucose substituted in the cytosol. isoheptadecanoyl-lipoteichoic acid synthesis (n=24), linked, glucose substituted (EC 2.4.1.52), no gene assigned.
- 24 UDP-N-acetylglucosamine + Isoheptadecanoyllipoteichoic acid (n=24), linked, unsubstituted → 24 UDP + Isoheptadecanoyllipoteichoic acid (n=24), linked, N-acetyl-D-glucosamine in the cytosol. isoheptadecanoyl-lipoteichoic acid synthesis (n=24), linked, N-acetylglucosamine substituted (EC 2.7.8.-), no gene assigned.
- 2 H+ + Glycerol-3-phosphate + ocdca → H2O + 2-octadecanoyl-sn-glycerol 3-phosphate in the cytosol. Lysophospholipase L2 (2-acylglycerophosphotidate, n-C18:0) (EC 3.1.1.5), no gene assigned.
- H+ + ocdca + 2-octadecanoyl-sn-glycerol 3-phosphate → H2O + 1,2-dioctadecanoyl-sn-glycerol 3-phosphate in the cytosol. Phospholipase A1 (phosphatidate, n-C18:0) (periplasm) (EC 3.1.1.32), no gene assigned.
- CTP + 1,2-dioctadecanoyl-sn-glycerol 3-phosphate ⇌ PPi + H+ + CDP-1,2-dioctadecanoylglycerol in the cytosol. CDP-diacylglycerol synthetase (n-C18:0) (EC 2.7.7.41), encoded by 1423769_._3_._peg_._1007.
- ADP + 1,2-dioctadecanoyl-sn-glycerol 3-phosphate → ATP + 1,2-Diacyl-sn-glycerol dioctadecanoyl in the cytosol. diacylglycerol kinase (n-C18:0) (EC 2.7.1.107), no gene assigned.
- UDP-glucose + 1,2-Diacyl-sn-glycerol dioctadecanoyl → UDP + Monoglucosyl-1,2 distearoylglycerol in the cytosol. stearoyl-UDP-glucosyltransferase (monoglucosyl), no gene assigned.
- UDP-glucose + Monoglucosyl-1,2 distearoylglycerol → UDP + Diglucosyl-1,2 distearoylglycerol in the cytosol. stearoyl-UDP-glucosyltransferase (diglucosyl), no gene assigned.
- 24 CDPglycerol + Diglucosyl-1,2 distearoylglycerol → 24 CMP + 24 H+ + Stearoyllipoteichoic acid (n=24), linked, unsubstituted in the cytosol. stearoyl-lipoteichoic acid synthesis (n=24), linked, unsubstituted (EC 2.7.8.12), no gene assigned.
- 24 ATP + 24 D-Alanine + Stearoyllipoteichoic acid (n=24), linked, unsubstituted → 24 PPi + 24 AMP + 48 H+ + Stearoyllipoteichoic acid (n=24), linked, D-alanine substituted in the cytosol. stearoyl-lipoteichoic acid synthesis (n=24), unlinked, D-alanine substituted, encoded by 1423769_._3_._peg_._4893 or 1423769_._3_._peg_._4894.
- 24 UDP-N-acetylglucosamine + Stearoyllipoteichoic acid (n=24), linked, unsubstituted → 24 UDP + Stearoyllipoteichoic acid (n=24), linked, N-acetyl-D-glucosamine in the cytosol. stearoyl-lipoteichoic acid synthesis (n=24), linked, N-acetylglucosamine substituted (EC 2.7.8.-), no gene assigned.
- 24 UDP-glucose + Stearoyllipoteichoic acid (n=24), linked, unsubstituted → 24 UDP + Stearoyllipoteichoic acid (n=24), linked, glucose substituted in the cytosol. stearoyl-lipoteichoic acid synthesis (n=24), linked, glucose substituted (EC 2.4.1.52), no gene assigned.
- Glycerol-3-phosphate + fa12coa → CoA + 1-anteisoheptadecanoyl-sn-glycerol 3-phosphate in the cytosol. anteisoheptadecanoyl-glycerol-3-phosphate O-acyltransferase (EC 2.3.1.15), no gene assigned.
- L-Serine + CDP-1,2-dianteisoheptadecanoylglycerol → CMP + 2 H+ + Dianteisoheptadecanoylphosphatidylserine in the cytosol. anteisoheptadecanoyl-CDPdiacylglycerol-serine O-phosphatidyltransferase (EC 2.7.8.8), no gene assigned.
- 2 H+ + Dianteisoheptadecanoylphosphatidylserine → CO2 + Dianteisoheptadecanoylphosphatidylethanolamine in the cytosol. anteisoheptadecanoyl-phosphatidylserine decarboxylase (EC 4.1.1.65), no gene assigned.
- ADP + 1,2-dianteisoheptadecanoyl-sn-glycerol 3-phosphate → ATP + 1,2-Dianteisoheptadecanoyl-sn-glycerol in the cytosol. anteisoheptadecanoyl-Diacylglycerol kinase (EC 2.7.1.107), no gene assigned.
- UDP-glucose + 1,2-Dianteisoheptadecanoyl-sn-glycerol → UDP + Monoglucosyl-1,2 dianteisoheptadecanoylglycerol in the cytosol. anteisoheptadecanoyl-UDP-glucosyltransferase (monoglucosyl), no gene assigned.
- UDP-glucose + Monoglucosyl-1,2 dianteisoheptadecanoylglycerol → UDP + Diglucosyl-1,2 dianteisoheptadecanoylglycerol in the cytosol. anteisoheptadecanoyl-UDP-glucosyltransferase (diglucosyl), no gene assigned.
- 24 CDPglycerol + Diglucosyl-1,2 dianteisoheptadecanoylglycerol → 24 CMP + 24 H+ + Anteisoheptadecanoyllipoteichoic acid (n=24), linked, unsubstituted in the cytosol. anteisoheptadecanoyl-lipoteichoic acid synthesis (n=24), linked, unsubstituted (EC 2.7.8.12), no gene assigned.
- 24 ATP + 24 D-Alanine + Anteisoheptadecanoyllipoteichoic acid (n=24), linked, unsubstituted → 24 PPi + 24 AMP + 48 H+ + Anteisoheptadecanoyllipoteichoic acid (n=24), linked, D-alanine substituted in the cytosol. anteisoheptadecanoyl-lipoteichoic acid synthesis (n=24), unlinked, D-alanine substituted, encoded by 1423769_._3_._peg_._4893 or 1423769_._3_._peg_._4894.
- 24 UDP-N-acetylglucosamine + Anteisoheptadecanoyllipoteichoic acid (n=24), linked, unsubstituted → 24 UDP + Anteisoheptadecanoyllipoteichoic acid (n=24), linked, N-acetyl-D-glucosamine in the cytosol. anteisoheptadecanoyl-lipoteichoic acid synthesis (n=24), linked, N-acetylglucosamine substituted (EC 2.7.8.-), no gene assigned.
- 24 UDP-glucose + Anteisoheptadecanoyllipoteichoic acid (n=24), linked, unsubstituted → 24 UDP + Anteisoheptadecanoyllipoteichoic acid (n=24), linked, glucose substituted in the cytosol. anteisoheptadecanoyl-lipoteichoic acid synthesis (n=24), linked, glucose substituted (EC 2.4.1.52), no gene assigned.
- CoA + 2 H+ + 12-methyl-tetra-decanoyl-ACP ⇌ fa4coa + ACP in the cytosol. 12-methyl-tetra-decanoyl-ACP:[acyl-carrier-protein] transferase (EC 2.3.1.0), encoded by 1423769_._3_._peg_._3672 or 1423769_._3_._peg_._3858.
- CoA + 2 H+ + 12-methyl-tridecanoyl-ACP ⇌ fa1coa + ACP in the cytosol. 12-methyl-tridecanoyl-ACP:[acyl-carrier-protein] transferase (EC 2.3.1.0), encoded by 1423769_._3_._peg_._3672 or 1423769_._3_._peg_._3858.
- CoA + 2 H+ + 15-methyl-hexa-decanoyl-ACP ⇌ fa11coa + ACP in the cytosol. 15-methyl-hexa-decanoyl-ACP:[acyl-carrier-protein] transferase (EC 2.3.1.0), encoded by 1423769_._3_._peg_._3672 or 1423769_._3_._peg_._3858.
- Isovaleryl-CoA + ACP ⇌ CoA + H+ + isovaleryl-ACP in the cytosol. 3-methylbutanoyl-CoA:[acyl-carrier-protein] transferase (EC 2.3.1.0), encoded by 1423769_._3_._peg_._3672 or 1423769_._3_._peg_._3858.
- Malonyl-acyl-carrierprotein- + isovaleryl-ACP → CO2 + ACP + 5-methyl-3-oxo-hexanoyl-ACP in the cytosol. 3-methylbutanoyl-ACP:malonyl-[acyl-carrier-protein] C-acyltransferase (decarboxylating) (EC 2.3.1.0), encoded by (1423769_._3_._peg_._3853 or 1423769_._3_._peg_._3854) and (1423769_._3_._peg_._3862 or 1423769_._3_._peg_._3863).
- NADPH + H+ + 5-methyl-3-oxo-hexanoyl-ACP → NADP + 5-methyl-3-hydroxy-hexanoyl-ACP in the cytosol. 5-methyl-3-oxo-hexanoyl-ACP:NADP+ oxidoreductase (EC 1.1.1.0), no gene assigned.
- 5-methyl-3-hydroxy-hexanoyl-ACP → H2O + 5-methyl-trans-hex-2-enoyl-ACP in the cytosol. 5-methyl-3-hydroxy-hexanoyl-ACP hydro-lyase (EC 4.2.1.0), no gene assigned.
- NADPH + H+ + 5-methyl-trans-hex-2-enoyl-ACP → NADP + 5-methyl-hexanoyl-ACP in the cytosol. 5-methyl-trans-hex-2-enoyl-ACP:NADP+ oxidoreductase (A-specific) (EC 1.3.1.0), no gene assigned.
- Malonyl-acyl-carrierprotein- + 5-methyl-hexanoyl-ACP → CO2 + ACP + 7-methyl-3-oxo-octanoyl-ACP in the cytosol. 5-methyl-hexanoyl-ACP:malonyl-[acyl-carrier-protein] C-acyltransferase (decarboxylating) (EC 2.3.1.0), encoded by (1423769_._3_._peg_._3853 or 1423769_._3_._peg_._3854) and (1423769_._3_._peg_._3862 or 1423769_._3_._peg_._3863).
- NADPH + H+ + 7-methyl-3-oxo-octanoyl-ACP → NADP + 7-methyl-3-hydroxy-octanoyl-ACP in the cytosol. 7-methyl-3-oxo-octanoyl-ACP:NADP+ oxidoreductase (EC 1.1.1.0), no gene assigned.
- 7-methyl-3-hydroxy-octanoyl-ACP → H2O + 7-methyl-trans-oct-2-enoyl-ACP in the cytosol. 7-methyl-3-hydroxy-octanoyl-ACP hydro-lyase (EC 4.2.1.0), no gene assigned.
- NADPH + H+ + 7-methyl-trans-oct-2-enoyl-ACP → NADP + 7-methyl-octanoyl-ACP in the cytosol. 7-methyl-trans-oct-2-enoyl-ACP:NADP+ oxidoreductase (A-specific) (EC 1.3.1.0), no gene assigned.
- Malonyl-acyl-carrierprotein- + 7-methyl-octanoyl-ACP → CO2 + ACP + 9-methyl-3-oxo-decanoyl-ACP in the cytosol. 7-methyl-octanoyl-ACP:malonyl-[acyl-carrier-protein] C-acyltransferase (decarboxylating) (EC 2.3.1.0), encoded by (1423769_._3_._peg_._3853 or 1423769_._3_._peg_._3854) and (1423769_._3_._peg_._3862 or 1423769_._3_._peg_._3863).
- NADPH + H+ + 9-methyl-3-oxo-decanoyl-ACP → NADP + 9-methyl-3-hydroxy-decanoyl-ACP in the cytosol. 9-methyl-3-oxo-decanoyl-ACP:NADP+ oxidoreductase (EC 1.1.1.0), no gene assigned.
- 9-methyl-3-hydroxy-decanoyl-ACP → H2O + 9-methyl-trans-dec-2-enoyl-ACP in the cytosol. 9-methyl-3-hydroxy-decanoyl-ACP hydro-lyase (EC 4.2.1.0), no gene assigned.
- NADPH + H+ + 9-methyl-trans-dec-2-enoyl-ACP → NADP + 9-methyl-decanoyl-ACP in the cytosol. 9-methyl-trans-dec-2-enoyl-ACP:NADP+ oxidoreductase (A-specific) (EC 1.3.1.0), no gene assigned.
- Malonyl-acyl-carrierprotein- + 9-methyl-decanoyl-ACP → CO2 + ACP + 11-methyl-3-oxo-dodecanoyl-ACP in the cytosol. 9-methyl-decanoyl-ACP:malonyl-[acyl-carrier-protein] C-acyltransferase (decarboxylating) (EC 2.3.1.0), encoded by (1423769_._3_._peg_._3853 or 1423769_._3_._peg_._3854) and (1423769_._3_._peg_._3862 or 1423769_._3_._peg_._3863).
- NADPH + H+ + 11-methyl-3-oxo-dodecanoyl-ACP → NADP + 11-methyl-3-hydroxy-dodecanoyl-ACP in the cytosol. 11-methyl-3-oxo-dodecanoyl-ACP:NADP+ oxidoreductase (EC 1.1.1.0), no gene assigned.
- 11-methyl-3-hydroxy-dodecanoyl-ACP → H2O + 11-methyl-trans-dodec-2-enoyl-ACP in the cytosol. 11-methyl-3-hydroxy-dodecanoyl-ACP hydro-lyase (EC 4.2.1.0), no gene assigned.
- NADPH + H+ + 11-methyl-trans-dodec-2-enoyl-ACP → NADP + 11-methyl-dodecanoyl-ACP in the cytosol. 11-methyl-trans-dodec-2-enoyl-ACP:NADP+ oxidoreductase (A-specific) (EC 1.3.1.0), no gene assigned.
- Malonyl-acyl-carrierprotein- + 11-methyl-dodecanoyl-ACP → CO2 + ACP + 13-methyl-3-oxo-tetra-decanoyl-ACP in the cytosol. 11-methyl-dodecanoyl-ACP:malonyl-[acyl-carrier-protein] C-acyltransferase (decarboxylating) (EC 2.3.1.0), encoded by (1423769_._3_._peg_._3853 or 1423769_._3_._peg_._3854) and (1423769_._3_._peg_._3862 or 1423769_._3_._peg_._3863).
- NADPH + H+ + 13-methyl-3-oxo-tetra-decanoyl-ACP → NADP + 13-methyl-3-hydroxy-tetra-decanoyl-ACP in the cytosol. 13-methyl-3-oxo-tetra-decanoyl-ACP:NADP+ oxidoreductase (EC 1.1.1.0), no gene assigned.
- 13-methyl-3-hydroxy-tetra-decanoyl-ACP → H2O + 13-methyl-trans-tetra-dec-2-enoyl-ACP in the cytosol. 13-methyl-3-hydroxy-tetra-decanoyl-ACP hydro-lyase (EC 4.2.1.0), no gene assigned.
- NADPH + H+ + 13-methyl-trans-tetra-dec-2-enoyl-ACP → NADP + 13-methyl-tetra-decanoyl-ACP in the cytosol. 13-methyl-trans-tetra-dec-2-enoyl-ACP:NADP+ oxidoreductase (A-specific) (EC 1.3.1.0), no gene assigned.
- Malonyl-acyl-carrierprotein- + 13-methyl-tetra-decanoyl-ACP → CO2 + ACP + 15-methyl-3-oxo-hexa-decanoyl-ACP in the cytosol. 13-methyl-tetra-decanoyl-ACP:malonyl-[acyl-carrier-protein] C-acyltransferase (decarboxylating) (EC 2.3.1.0), encoded by (1423769_._3_._peg_._3853 or 1423769_._3_._peg_._3854) and (1423769_._3_._peg_._3862 or 1423769_._3_._peg_._3863).
- NADPH + H+ + 15-methyl-3-oxo-hexa-decanoyl-ACP → NADP + 15-methyl-3-hydroxy-hexa-decanoyl-ACP in the cytosol. 15-methyl-3-oxo-hexa-decanoyl-ACP:NADP+ oxidoreductase (EC 1.1.1.0), no gene assigned.
- 15-methyl-3-hydroxy-hexa-decanoyl-ACP → H2O + 15-methyl-trans-hexa-dec-2-enoyl-ACP in the cytosol. 15-methyl-3-hydroxy-hexa-decanoyl-ACP hydro-lyase (EC 4.2.1.0), no gene assigned.
- NADPH + H+ + 15-methyl-trans-hexa-dec-2-enoyl-ACP → NADP + 15-methyl-hexa-decanoyl-ACP in the cytosol. 15-methyl-trans-hexa-dec-2-enoyl-ACP:NADP+ oxidoreductase (A-specific) (EC 1.3.1.0), no gene assigned.
- NADPH + H+ + 4-methyl-3-oxo-hexanoyl-ACP → NADP + 4-methyl-3-hydroxy-hexanoyl-ACP in the cytosol. 4-methyl-3-oxo-hexanoyl-ACP:NADP+ oxidoreductase (EC 1.1.1.0), no gene assigned.
- 4-methyl-3-hydroxy-hexanoyl-ACP → H2O + 4-methyl-trans-hex-2-enoyl-ACP in the cytosol. 4-methyl-3-hydroxy-hexanoyl-ACP hydro-lyase (EC 4.2.1.0), no gene assigned.
- NADPH + H+ + 4-methyl-trans-hex-2-enoyl-ACP → NADP + 4-methyl-hexanoyl-ACP in the cytosol. 4-methyl-trans-hex-2-enoyl-ACP:NADP+ oxidoreductase (A-specific) (EC 1.3.1.0), no gene assigned.
- Malonyl-acyl-carrierprotein- + 4-methyl-hexanoyl-ACP → CO2 + ACP + 6-methyl-3-oxo-octanoyl-ACP in the cytosol. 4-methyl-hexanoyl-ACP:malonyl-[acyl-carrier-protein] C-acyltransferase (decarboxylating) (EC 2.3.1.0), encoded by (1423769_._3_._peg_._3853 or 1423769_._3_._peg_._3854) and (1423769_._3_._peg_._3862 or 1423769_._3_._peg_._3863).
- NADPH + H+ + 6-methyl-3-oxo-octanoyl-ACP → NADP + 6-methyl-3-hydroxy-octanoyl-ACP in the cytosol. 6-methyl-3-oxo-octanoyl-ACP:NADP+ oxidoreductase (EC 1.1.1.0), no gene assigned.
- 6-methyl-3-hydroxy-octanoyl-ACP → H2O + 6-methyl-trans-oct-2-enoyl-ACP in the cytosol. 6-methyl-3-hydroxy-octanoyl-ACP hydro-lyase (EC 4.2.1.0), no gene assigned.
- NADPH + H+ + 6-methyl-trans-oct-2-enoyl-ACP → NADP + 6-methyl-octanoyl-ACP in the cytosol. 6-methyl-trans-oct-2-enoyl-ACP:NADP+ oxidoreductase (A-specific) (EC 1.3.1.0), no gene assigned.
- Malonyl-acyl-carrierprotein- + 6-methyl-octanoyl-ACP → CO2 + ACP + 8-methyl-3-oxo-decanoyl-ACP in the cytosol. 6-methyl-octanoyl-ACP:malonyl-[acyl-carrier-protein] C-acyltransferase (decarboxylating) (EC 2.3.1.0), encoded by (1423769_._3_._peg_._3853 or 1423769_._3_._peg_._3854) and (1423769_._3_._peg_._3862 or 1423769_._3_._peg_._3863).
- NADPH + H+ + 8-methyl-3-oxo-decanoyl-ACP → NADP + 8-methyl-3-hydroxy-decanoyl-ACP in the cytosol. 8-methyl-3-oxo-decanoyl-ACP:NADP+ oxidoreductase (EC 1.1.1.0), no gene assigned.
- 8-methyl-3-hydroxy-decanoyl-ACP → H2O + 8-methyl-trans-dec-2-enoyl-ACP in the cytosol. 8-methyl-3-hydroxy-decanoyl-ACP hydro-lyase (EC 4.2.1.0), no gene assigned.
- NADPH + H+ + 8-methyl-trans-dec-2-enoyl-ACP → NADP + 8-methyl-decanoyl-ACP in the cytosol. 8-methyl-trans-dec-2-enoyl-ACP:NADP+ oxidoreductase (A-specific) (EC 1.3.1.0), no gene assigned.
- Malonyl-acyl-carrierprotein- + 8-methyl-decanoyl-ACP → CO2 + ACP + 10-methyl-3-oxo-dodecanoyl-ACP in the cytosol. 8-methyl-decanoyl-ACP:malonyl-[acyl-carrier-protein] C-acyltransferase (decarboxylating) (EC 2.3.1.0), encoded by (1423769_._3_._peg_._3853 or 1423769_._3_._peg_._3854) and (1423769_._3_._peg_._3862 or 1423769_._3_._peg_._3863).
- NADPH + H+ + 10-methyl-3-oxo-dodecanoyl-ACP → NADP + 10-methyl-3-hydroxy-dodecanoyl-ACP in the cytosol. 10-methyl-3-oxo-dodecanoyl-ACP:NADP+ oxidoreductase (EC 1.1.1.0), no gene assigned.
- 10-methyl-3-hydroxy-dodecanoyl-ACP → H2O + 10-methyl-trans-dodec-2-enoyl-ACP in the cytosol. 10-methyl-3-hydroxy-dodecanoyl-ACP hydro-lyase (EC 4.2.1.0), no gene assigned.
- NADPH + H+ + 10-methyl-trans-dodec-2-enoyl-ACP → NADP + 10-methyl-dodecanoyl-ACP in the cytosol. 10-methyl-trans-dodec-2-enoyl-ACP:NADP+ oxidoreductase (A-specific) (EC 1.3.1.0), no gene assigned.
- Malonyl-acyl-carrierprotein- + 10-methyl-dodecanoyl-ACP → CO2 + ACP + 12-methyl-3-oxo-tetra-decanoyl-ACP in the cytosol. 10-methyl-dodecanoyl-ACP:malonyl-[acyl-carrier-protein] C-acyltransferase (decarboxylating) (EC 2.3.1.0), encoded by (1423769_._3_._peg_._3853 or 1423769_._3_._peg_._3854) and (1423769_._3_._peg_._3862 or 1423769_._3_._peg_._3863).
- NADPH + H+ + 12-methyl-3-oxo-tetra-decanoyl-ACP → NADP + 12-methyl-3-hydroxy-tetra-decanoyl-ACP in the cytosol. 12-methyl-3-oxo-tetra-decanoyl-ACP:NADP+ oxidoreductase (EC 1.1.1.0), no gene assigned.
- 12-methyl-3-hydroxy-tetra-decanoyl-ACP → H2O + 12-methyl-trans-tetra-dec-2-enoyl-ACP in the cytosol. 12-methyl-3-hydroxy-tetra-decanoyl-ACP hydro-lyase (EC 4.2.1.0), no gene assigned.
- NADPH + H+ + 12-methyl-trans-tetra-dec-2-enoyl-ACP → NADP + 12-methyl-tetra-decanoyl-ACP in the cytosol. 12-methyl-trans-tetra-dec-2-enoyl-ACP:NADP+ oxidoreductase (A-specific) (EC 1.3.1.0), no gene assigned.
- Malonyl-acyl-carrierprotein- + 12-methyl-tetra-decanoyl-ACP → CO2 + ACP + 14-methyl-3-oxo-hexa-decanoyl-ACP in the cytosol. 12-methyl-tetra-decanoyl-ACP:malonyl-[acyl-carrier-protein] C-acyltransferase (decarboxylating) (EC 2.3.1.0), encoded by (1423769_._3_._peg_._3853 or 1423769_._3_._peg_._3854) and (1423769_._3_._peg_._3862 or 1423769_._3_._peg_._3863).
- NADPH + H+ + 14-methyl-3-oxo-hexa-decanoyl-ACP → NADP + 14-methyl-3-hydroxy-hexa-decanoyl-ACP in the cytosol. 14-methyl-3-oxo-hexa-decanoyl-ACP:NADP+ oxidoreductase (EC 1.1.1.0), no gene assigned.
- 14-methyl-3-hydroxy-hexa-decanoyl-ACP → H2O + 14-methyl-trans-hexa-dec-2-enoyl-ACP in the cytosol. 14-methyl-3-hydroxy-hexa-decanoyl-ACP hydro-lyase (EC 4.2.1.0), no gene assigned.